One subsystem of Core_model_1_0_0_alpha (Subasree514/Flux_Simulations), a genome-scale metabolic model of an organism or community that the file does not name: 6 reactions.

- GLC-6-P + NADP => H+ + NADPH + D-6-P-GLUCONO-DELTA-LACTONE in the cytoplasm. GLU6PDEHYDROG-RXN:Glucose-6-phosphate 1-dehydrogenase (EC 1.1.1.49), no gene assigned.
- H2O + D-6-P-GLUCONO-DELTA-LACTONE => H+ + D-gluconate 6-phosphate in the cytoplasm. 6PGLUCONOLACT-RXN:NIL (EC 3.1.1.31), no gene assigned.
- D-gluconate 6-phosphate + NADP => RIBULOSE-5P + CARBON-DIOXIDE + NADPH in the cytoplasm. 6PGLUCONDEHYDROG-RXN:Phosphogluconate dehydrogenase (decarboxylating) (EC 1.1.1.44), no gene assigned.
- NADP + GLC-6-P => H+ + NADPH + D-6-P-GLUCONO-DELTA-LACTONE in the plastid. GLU6PDEHYDROG-RXN:Glucose-6-phosphate 1-dehydrogenase (EC 1.1.1.49), no gene assigned.
- H2O + D-6-P-GLUCONO-DELTA-LACTONE => D-gluconate 6-phosphate + H+ in the plastid. 6PGLUCONOLACT-RXN:NIL (EC 3.1.1.31), no gene assigned.
- NADP + D-gluconate 6-phosphate => RIBULOSE-5P + CARBON-DIOXIDE + NADPH in the plastid. 6PGLUCONDEHYDROG-RXN:Phosphogluconate dehydrogenase (decarboxylating) (EC 1.1.1.44), no gene assigned.

Subsystem: pentose phosphate pathway (oxidative branch) I